Listeria_monocytogenes_FSL_R2_561 (opencobra/cobratoolbox): genome-scale metabolic model of Listeria monocytogenes
File Listeria_monocytogenes_FSL_R2_561.mat in the GitHub repository opencobra/cobratoolbox.

The model has 1324 reactions, 1102 metabolites and 838 genes. Metabolites by compartment: cytosol 961, extracellular space 141.

Subsystems (reactions, genes):
- Glycerophospholipid metabolism: 164, 20
- Exchange/demand reaction: 155, 113
- Transport, extracellular: 147, 162
- Fatty acid synthesis: 143, 9
- Nucleotide interconversion: 61, 26
- Cell wall biosynthesis: 58, 30
- Vitamin B12 metabolism: 35, 22
- Valine, leucine, and isoleucine metabolism: 34, 19
- Glycolysis/gluconeogenesis: 30, 38
- Folate metabolism: 26, 21
- Pyrimidine synthesis: 25, 15
- Arginine and proline metabolism: 24, 20
- Methionine and cysteine metabolism: 19, 17
- Ubiquinone and other terpenoid-quinone biosynthesis: 19, 10
- Glycine, serine, alanine, and threonine metabolism: 19, 19
- Peptide metabolism: 18, 2
- Starch and sucrose metabolism: 17, 17
- Pyruvate metabolism: 16, 25
- NAD metabolism: 16, 12
- Pentose phosphate pathway: 16, 31
- Terpenoid backbone biosynthesis: 15, 12
- Histidine metabolism: 12, 12
- Citric acid cycle: 11, 7
- Purine synthesis: 11, 12
- Aminosugar metabolism: 11, 19
- Phenylalanine metabolism: 11, 13
- Pyrimidine catabolism: 11, 5
- Tryptophan metabolism: 10, 10
- CoA synthesis: 10, 10
- Alanine and aspartate metabolism: 10, 14
- Reactions with no subsystem: 10, 24
- Heme synthesis: 10, 11
- Inositol phosphate metabolism: 9, 7
- Glyoxylate and dicarboxylate metabolism: 9, 4
- Purine catabolism: 8, 7
- Fatty acid oxidation: 8, 5
- Lysine metabolism: 8, 7
- Fructose and mannose metabolism: 8, 10
- Urea cycle: 7, 4
- Glutamate metabolism: 7, 9
- Vitamin B2 metabolism: 7, 11
- Galactose metabolism: 7, 6
- Propanoate metabolism: 5, 9
- Butanoate metabolism: 5, 3
- Squalene and cholesterol synthesis: 5, 5
- Vitamin B6 metabolism: 4, 5
- Pentose and glucuronate interconversions: 4, 8
- Nucleotide salvage pathway: 4, 5
- Glutathione metabolism: 4, 5
- Cholesterol metabolism: 4, 6
- Bile acid metabolism: 4, 1
- Thiamine metabolism: 4, 6
- Tyrosine metabolism: 3, 2
- ROS detoxification: 3, 4
- Unassigned: 3, 3
- Biotin metabolism: 2, 3
- Oxidative phosphorylation: 2, 1
- Nucleotide sugar metabolism: 2, 2
- tRNA Charging: 2, 2
- Benzoate degradation: 1, 1
- beta-Alanine metabolism: 1, 1
- Aminobenzoate degradation: 1, 1
- Tetrahydrobiopterin metabolism: 1, 1
- Miscellaneous: 1, 0
- Biosynthesis of siderophore group nonribosomal peptides: 1, 1
- Lipoate metabolism: 1, 2
- Naphthalene degradation: 1, 1
- Plant polysaccharide degradation: 1, 1
- Lipopolysaccharide biosynthesis: 1, 1
- Others: 1, 1
- Sulfur metabolism: 1, 3

Biomass reaction biomass205: 0.0079397 10-Formyltetrahydrofolate + 0.0079397 2-Demethylmenaquinone 8 + 0.0079397 5-Methyltetrahydrofolate + 0.0079397 acyl carrier protein + 0.0018061 Peptidoglycan polymer (n subunits) + 0.0079397 Adenosylcobalamin + 0.0018061 Anteisoheptadecanoyllipoteichoic acid (n=24), linked, unsubstituted + 0.0018061 Anteisoheptadecanoyllipoteichoic acid (n=24), linked, N-acetyl-D-glucosamine + 0.0018061 Anteisoheptadecanoyllipoteichoic acid (n=24), linked, D-alanine substituted + 0.0018061 Anteisoheptadecanoyllipoteichoic acid (n=24), linked, glucose substituted + 0.26756 L-alanine + 0.0079397 S-Adenosyl-L-methionine + 0.1934 L-argininium(1+) + 0.14833 L-asparagine + 0.14833 L-aspartate(1-) + 41.2914 ATP + 0.0079397 calcium(2+) + 0.0079397 Chloride + 0.0085871 cardiolipin (tetraoctadecanoyl, n-C18:0) + 0.0085871 cardiolipin (14-methyl-hexadecanoyl, anteiso-C17) + 0.0085871 cardiolipin (15-methyl-hexadecanoyl, iso-C17) + 0.0079397 Coenzyme A + 0.0079397 Co2+ + 0.026124 CTP + 0.0079397 Cu2+ + 0.056954 L-cysteine + 0.013437 dATP + 0.013437 dCTP + 0.013437 dGTP + DNA replication + 0.013437 dTTP + 0.0079397 Flavin adenine dinucleotide oxidized + 0.0079397 Fe2+ + 0.0079397 Fe3+ + 0.26101 L-glutamine + 0.26101 L-glutamate(1-) + 0.40933 Glycine + 0.0018061 glycerol teichoic acid (n=45), linked, unsubstituted + 0.0018061 glycerol teichoic acid (n=45), linked, D-ala substituted + 0.0018061 glycerol teichoic acid (n=45), linked, glucose substituted + 0.0079397 Reduced glutathione + 0.042403 GTP + 37.16 Water + 0.081948 L-histidine + 0.0018061 Isoheptadecanoyllipoteichoic acid (n=24), linked, unsubstituted + 0.0018061 Isoheptadecanoyllipoteichoic acid (n=24), linked, N-acetyl-D-glucosamine + 0.0018061 Isoheptadecanoyllipoteichoic acid (n=24), linked, D-alanine substituted + 0.0018061 Isoheptadecanoyllipoteichoic acid (n=24), linked, glucose substituted + 0.27043 L-isoleucine + 0.0079397 potassium + 0.34746 L-leucine + 0.3237 L-lysinium(1+) + 0.1135 L-methionine + 0.0079397 magnesium + 0.0079397 Mn2+ + 0.0079397 Menaquinone 8 + 0.0079397 Nicotinamide adenine dinucleotide + 0.0079397 Nicotinamide adenine dinucleotide phosphate + 0.0085871 phosphatidylethanolamine (dioctadecanoyl, n-C18:0) + 0.0085871 Phosphatidylethanolamine (14-methyl-hexadecanoyl, anteiso-C17) + 0.0085871 Phosphatidylethanolamine (15-methyl-hexadecanoyl, iso-C17) + 0.0085871 Phosphatidylglycerol (dioctadecanoyl, n-C18:0) + 0.0085871 Phosphatidylglycerol (14-methyl-hexadecanoyl, anteiso-C17) + 0.0085871 Phosphatidylglycerol (15-methyl-hexadecanoyl, iso-C17) + 0.17619 L-phenylalanine + 0.0079397 Protoheme + 0.16103 L-proline + Protein biosynthesis + 0.0079397 Putrescine + 0.0079397 Pyridoxal 5-phosphate + 0.0079397 Ubiquinone-8 + 0.0079397 Riboflavin + RNA transcription + 0.21675 L-serine + 0.0079397 Siroheme + 0.0079397 sulfate + 0.0079397 Spermidine + 0.0018061 Stearoyllipoteichoic acid (n=24), linked, unsubstituted + 0.0018061 Stearoyllipoteichoic acid (n=24), linked, N-acetyl-D-glucosamine + 0.0018061 Stearoyllipoteichoic acid (n=24), linked, D-alanine substituted + 0.0018061 Stearoyllipoteichoic acid (n=24), linked, glucose substituted + 0.0018061 minor teichoic acid (acetylgalactosamine glucose phosphate, n=30) + 0.0079397 5,6,7,8-Tetrahydrofolate + 0.0079397 Thiamine diphosphate + 0.18684 L-threonine + 0.054496 L-tryptophan + 0.11104 L-tyrosine + 0.0018061 Undecaprenyl diphosphate + 0.028225 UTP + 0.30772 L-valine + 0.0079397 Zinc => 0.0072242 Peptidoglycan polymer (n-1 subunits) + 41.257 ADP + 0.0079397 apoprotein + Produced biomass + 0.0079397 Cobinamide + 0.0079397 5,6-Dimethylbenzimidazole + 41.257 proton + 41.2491 hydrogenphosphate + 0.18489 Diphosphate